Glycolysis/gluconeogenesis in Anaerococcus prevotii DSM 20548
Subsystem of AGORA 1.03 Anaerococcus prevotii DSM 20548, a genome-scale metabolic model of Anaerococcus prevotii DSM 20548. It holds 30 reactions and 31 genes.

1. 6-phospho-beta-glucosidase, EC 3.2.1.86
   H2O + Salicin 6-phosphate → 2-(Hydroxymethyl)phenol + D-Glucose 6-phosphate  (cytosol)
   Genes: g.2043.peg.1471 or g.2043.peg.900

2. alpha-D-Glucose 6-phosphate ketol-isomerase, EC 5.1.3.15, 5.3.1.9
   D-Glucose 6-phosphate ⇌ beta-D-glucose 6-phosphate  (cytosol)
   Genes: g.2043.peg.935

3. beta-D-Glucose 6-phosphate ketol-isomerase, EC 5.3.1.9
   beta-D-glucose 6-phosphate ⇌ D-Fructose 6-phosphate  (cytosol)
   Genes: g.2043.peg.935

4. Phosphofructokinase, EC 2.7.1.11
   ATP + D-Fructose 6-phosphate → ADP + D-Fructose 1,6-bisphosphate + H+  (cytosol)
   Genes: 525919.4.peg.1503

5. Fructose-Bisphosphate Aldolase, EC 4.1.2.13
   D-Fructose 1,6-bisphosphate ⇌ Dihydroxyacetone phosphate + Glyceraldehyde 3-phosphate  (cytosol)
   Genes: 525919.4.peg.692

6. Triose-Phosphate Isomerase, EC 5.3.1.1
   Dihydroxyacetone phosphate ⇌ Glyceraldehyde 3-phosphate  (cytosol)
   Genes: 525919.4.peg.710

7. Glyceraldehyde-3-Phosphate Dehydrogenase, EC 1.2.1.12, 1.2.1.59
   Glyceraldehyde 3-phosphate + NAD+ + phosphate ⇌ 3-Phospho-D-glyceroyl phosphate + H+ + NADH  (cytosol)
   Genes: 525919.4.peg.708

8. Acylphosphatase, EC 3.6.1.7
   3-Phospho-D-glyceroyl phosphate + H2O → 3-Phospho-D-glycerate + H+ + phosphate  (cytosol)
   Genes: g.2043.peg.212

9. Phosphoglycerate Kinase, EC 2.7.2.3
   3-Phospho-D-glycerate + ATP ⇌ 3-Phospho-D-glyceroyl phosphate + ADP  (cytosol)
   Genes: 525919.4.peg.709

10. Phosphoglycerate Mutase, EC 5.4.2.1, 5.4.2.11, 5.4.2.12
   D-Glycerate 2-phosphate ⇌ 3-Phospho-D-glycerate  (cytosol)
   Genes: 525919.4.peg.353

11. Fructose-Bisphosphatase, EC 3.1.3.11
   D-Fructose 1,6-bisphosphate + H2O → D-Fructose 6-phosphate + phosphate  (cytosol)
   Genes: 525919.4.peg.612

12. Pyrophosphate--fructose 6-phosphate 1-phosphotransferase, beta subunit (EC 2.7.1.90)
   D-Fructose 6-phosphate + Diphosphate → D-Fructose 1,6-bisphosphate + H+ + phosphate  (cytosol)
   Genes: 525919.4.peg.1276

13. Glucose-6-Phosphate Isomerase, EC 5.3.1.9
   D-Glucose 6-phosphate ⇌ D-Fructose 6-phosphate  (cytosol)
   Genes: 525919.4.peg.1346

14. Phosphoglucomutase, EC 5.4.2.2, 5.4.2.5, 5.4.2.8
   D-Glucose 1-phosphate ⇌ D-Glucose 6-phosphate  (cytosol)

15. Salicin 6 phosphate glucohydrolase
   H2O + Salicin 6-phosphate → 2-(Hydroxymethyl)phenol + beta-D-glucose 6-phosphate  (cytosol)
   Genes: (g.2043.peg.1471 or g.2043.peg.900) or (g.2043.peg.1471 or g.2043.peg.900)

16. Arbutin 6-phosphate glucohydrolase, EC 3.2.1.86
   Arbutin 6-phosphate + H2O → D-Glucose 6-phosphate + Hydroquinone  (cytosol)
   Genes: g.2043.peg.900 or g.2043.peg.1471

17. Arbutin 6-phosphate glucohydrolase
   Arbutin 6-phosphate + H2O → beta-D-glucose 6-phosphate + Hydroquinone  (cytosol)
   Genes: (g.2043.peg.900 or g.2043.peg.1471) or (g.2043.peg.900 or g.2043.peg.1471)

18. alcohol dehydrogenase (ethanol), EC 1.1.1.1, 1.1.1.71
   ethanol + NAD+ ⇌ acetaldehyde + H+ + NADH  (cytosol)
   Genes: g.2043.peg.616 or g.2043.peg.616

19. Aldehyde Dehydrogenase (Acetaldehyde, NAD), EC 1.2.1.3, 1.2.1.5
   acetaldehyde + H2O + NAD+ → acetate + 2 H+ + NADH  (cytosol)
   Genes: g.2043.peg.851 or g.2043.peg.1706

20. 6-phospho-beta-glucosidase
   6-Phospho-beta-D-glucosyl-(1,4)-D-glucose + H2O → D-Glucose 6-phosphate + D-glucose  (cytosol)
   Genes: (g.2043.peg.1471 or g.2043.peg.900) or (g.2043.peg.900 or g.2043.peg.1471)

21. Hexokinase (D-Glucose:ATP), EC 2.7.1.1, 2.7.1.2
   ATP + D-glucose → ADP + D-Glucose 6-phosphate + H+  (cytosol)
   Genes: g.2043.peg.474

22. Enolase, EC 4.2.1.11
   D-Glycerate 2-phosphate ⇌ H2O + Phosphoenolpyruvate  (cytosol)
   Genes: 525919.4.peg.711

23. Pyruvate Kinase, EC 2.7.1.40
   ADP + H+ + Phosphoenolpyruvate → ATP + pyruvate  (cytosol)
   Genes: g.2043.peg.1822

24. L-Lactate Dehydrogenase, EC 1.1.1.27
   (S)-lactate + NAD+ ⇌ H+ + NADH + pyruvate  (cytosol)
   Genes: (g.2043.peg.467 or g.2043.peg.481) or (g.2043.peg.467 or g.2043.peg.481)

25. Pyruvate,phosphate dikinase., EC 2.7.9.1
   ATP + phosphate + pyruvate → AMP + H+ + Phosphoenolpyruvate + Diphosphate  (cytosol)
   Genes: g.2043.peg.20

26. fructose-1-phosphate kinase, EC 2.7.1.56
   ATP + D-Fructose 1-phosphate → ADP + D-Fructose 1,6-bisphosphate + H+  (cytosol)
   Genes: 525919.4.peg.549 or 525919.4.peg.604

27. glucose-1-phosphate adenylyltransferase, EC 2.7.7.27
   ATP + D-Glucose 1-phosphate + H+ → ADP alpha-D-glucoside(2-) + Diphosphate  (cytosol)
   Genes: g.2043.peg.1108 and g.2043.peg.1411

28. ATPD-glucose 6-phosphotransferase
   ATP + beta D-glucose → ADP + beta-D-glucose 6-phosphate + H+  (cytosol)
   Genes: g.2043.peg.474

29. Phosphoenolpyruvate Carboxykinase (GTP)
   GTP + Oxaloacetate → CO2 + GDP + Phosphoenolpyruvate  (cytosol)
   Genes: g.2043.peg.361

30. Phosphofructokinase, EC 2.7.1.11, 2.7.1.144, 2.7.1.56
   ATP + D-Tagatose 6-phosphate → ADP + H+ + D-Tagatose 1,6-biphosphate  (cytosol)
   Genes: ((g.2043.peg.1615 or g.2043.peg.1062) and g.2043.peg.100) or g.2043.peg.1389